One subsystem of Path2Models BMID000000140859, a genome-scale metabolic model of Tannerella forsythia (strain ATCC 43037 / JCM 10827 / FDC 338): 1 reaction and 1 gene.
The model assigns no subsystems; reactions are grouped by the KEGG pathway of their KEGG reaction, so a group may be only a fragment of its pathway. Arrows are two-way because the pipeline did not curate directions.

1. retinyl-palmitate palmitohydrolase, EC 3.1.1.-, 3.1.1.1, 3.1.1.13, 3.1.1.21, 3.1.1.3, 3.1.1.64
   H2O + all-trans-retinyl palmitate <=> H(+) + palmitate + all-trans-retinol  (intracellular)
   Genes: MetaCyc_GHRQ_1192_MONOMER

Subsystem: Retinol metabolism